Pathway: Biosynthesis of nucleotide sugars - Thiomicrorhabdus sediminis
KEGG pathway thig01250
Organism: Thiomicrorhabdus sediminis (Prokaryotes > Bacteria > other Gammaproteobacteria > Thiomicrorhabdus)
The steps and any description are KEGG's general ones. This genome's genes are matched to them by orthology.
Class: Pathway map

UDP-MurNAc biosynthesis, Fru-6P => UDP-MurNAc (module M00995, complete in this genome)
Step 1: D-Fructose 6-phosphate => D-Glucosamine 6-phosphate. L-Glutamine + D-Fructose 6-phosphate <=> L-Glutamate + D-Glucosamine 6-phosphate (R00768, EC 2.6.1.16). Catalysed by glutamine---fructose-6-phosphate transaminase (isomerizing): glmS (FE785_02260).
Step 2: D-Glucosamine 6-phosphate => alpha-D-Glucosamine 1-phosphate. alpha-D-Glucosamine 1-phosphate <=> D-Glucosamine 6-phosphate (R02060, EC 5.4.2.10). Catalysed by phosphoglucosamine mutase: glmM (FE785_03445).
Step 3: alpha-D-Glucosamine 1-phosphate => N-Acetyl-alpha-D-glucosamine 1-phosphate. Acetyl-CoA + alpha-D-Glucosamine 1-phosphate <=> CoA + N-Acetyl-alpha-D-glucosamine 1-phosphate (R05332, EC 2.3.1.157). Catalysed by bifunctional UDP-N-acetylglucosamine pyrophosphorylase / glucosamine-1-phosphate N-acetyltransferase: glmU (FE785_10585).
Step 4: N-Acetyl-alpha-D-glucosamine 1-phosphate => UDP-N-acetyl-alpha-D-glucosamine. UTP + N-Acetyl-alpha-D-glucosamine 1-phosphate <=> Diphosphate + UDP-N-acetyl-alpha-D-glucosamine (R00416, EC 2.7.7.23). Catalysed by bifunctional UDP-N-acetylglucosamine pyrophosphorylase / glucosamine-1-phosphate N-acetyltransferase: glmU.
Step 5: UDP-N-acetyl-alpha-D-glucosamine => UDP-N-acetyl-3-(1-carboxyvinyl)-D-glucosamine. Phosphoenolpyruvate + UDP-N-acetyl-alpha-D-glucosamine <=> UDP-N-acetyl-3-(1-carboxyvinyl)-D-glucosamine + Orthophosphate (R00660, EC 2.5.1.7). Catalysed by UDP-N-acetylglucosamine 1-carboxyvinyltransferase: murA (FE785_02710).
Step 6: UDP-N-acetyl-3-(1-carboxyvinyl)-D-glucosamine => UDP-N-acetylmuramate. UDP-N-acetylmuramate + NAD+ <=> UDP-N-acetyl-3-(1-carboxyvinyl)-D-glucosamine + NADH + H+ (R03191, EC 1.3.1.98). Catalysed by UDP-N-acetylmuramate dehydrogenase: murB (FE785_05955). Alternatively: UDP-N-acetylmuramate + NADP+ <=> UDP-N-acetyl-3-(1-carboxyvinyl)-D-glucosamine + NADPH + H+ (R03192, EC 1.3.1.98). Catalysed by UDP-N-acetylmuramate dehydrogenase: murB.

ADP-LDmanHep biosynthesis, sedoheptulose-7P => ADP-LDmanHep (module M00064, complete in this genome)
Step 1: Sedoheptulose 7-phosphate <=> D-glycero-beta-D-manno-Heptose 7-phosphate (R05645, EC 5.3.1.28). Catalysed by D-sedoheptulose 7-phosphate isomerase: FE785_02220.
Step 2: D-glycero-beta-D-manno-Heptose 7-phosphate => D-glycero-beta-D-manno-Heptose 1,7-bisphosphate. ATP + D-glycero-beta-D-manno-Heptose 7-phosphate <=> ADP + D-glycero-beta-D-manno-Heptose 1,7-bisphosphate (R05646, EC 2.7.1.167). Catalysed by D-beta-D-heptose 7-phosphate kinase / D-beta-D-heptose 1-phosphate adenosyltransferase: hldE (FE785_02215).
Step 3: D-glycero-beta-D-manno-Heptose 1,7-bisphosphate => D-glycero-beta-D-manno-Heptose 1-phosphate. D-glycero-beta-D-manno-Heptose 1,7-bisphosphate + H2O <=> D-glycero-beta-D-manno-Heptose 1-phosphate + Orthophosphate (R05647, EC 3.1.3.82). Catalysed by D-glycero-D-manno-heptose 1,7-bisphosphate phosphatase: gmhB (FE785_01925).
Step 4: D-glycero-beta-D-manno-Heptose 1-phosphate => ADP-D-glycero-beta-D-manno-heptose. ATP + D-glycero-beta-D-manno-Heptose 1-phosphate <=> Diphosphate + ADP-D-glycero-beta-D-manno-heptose (R05644, EC 2.7.7.70). Catalysed by D-beta-D-heptose 7-phosphate kinase / D-beta-D-heptose 1-phosphate adenosyltransferase: hldE.
Step 5: ADP-D-glycero-beta-D-manno-heptose <=> ADP-L-glycero-beta-D-manno-heptose (R05176, EC 5.1.3.20). Catalysed by ADP-L-glycero-D-manno-heptose 6-epimerase: rfaD (FE785_08720).

CMP-KDO biosynthesis, ribulose-5P => CMP-KDO (module M00063, complete in this genome)
Step 1: D-Ribulose 5-phosphate => D-Arabinose 5-phosphate. D-Arabinose 5-phosphate <=> D-Ribulose 5-phosphate (R01530, EC 5.3.1.13). Catalysed by arabinose-5-phosphate isomerase: FE785_02205.
Step 2: D-Arabinose 5-phosphate => 3-Deoxy-D-manno-octulosonate 8-phosphate. 3-Deoxy-D-manno-octulosonate 8-phosphate + Orthophosphate <=> Phosphoenolpyruvate + D-Arabinose 5-phosphate + H2O (R03254, EC 2.5.1.55). Catalysed by 2-dehydro-3-deoxyphosphooctonate aldolase (KDO 8-P synthase): FE785_05780.
Step 3: 3-Deoxy-D-manno-octulosonate 8-phosphate => 3-Deoxy-D-manno-octulosonate. 3-Deoxy-D-manno-octulosonate 8-phosphate + H2O <=> 3-Deoxy-D-manno-octulosonate + Orthophosphate (R03350, EC 3.1.3.45). Catalysed by 3-deoxy-D-manno-octulosonate 8-phosphate phosphatase (KDO 8-P phosphatase): FE785_02655.
Step 4: 3-Deoxy-D-manno-octulosonate => CMP-3-deoxy-D-manno-octulosonate. CTP + 3-Deoxy-D-manno-octulosonate <=> Diphosphate + CMP-3-deoxy-D-manno-octulosonate (R03351, EC 2.7.7.38). Catalysed by 3-deoxy-manno-octulosonate cytidylyltransferase (CMP-KDO synthetase): kdsB (FE785_06745), kdsB (FE785_10515).

dTDP-L-Rha biosynthesis, Glc-1P => dTDP-L-Rha (module M00793, complete in this genome)
Step 1: D-Glucose 1-phosphate => dTDP-glucose. dTTP + D-Glucose 1-phosphate <=> Diphosphate + dTDP-glucose (R02328, EC 2.7.7.24). Catalysed by glucose-1-phosphate thymidylyltransferase: rfbA (FE785_02365).
Step 2: dTDP-glucose => dTDP-4-oxo-6-deoxy-D-glucose. dTDP-glucose <=> dTDP-4-oxo-6-deoxy-D-glucose + H2O (R06513, EC 4.2.1.46). Catalysed by dTDP-glucose 4,6-dehydratase: rfbB (FE785_02360).
Step 3: dTDP-4-oxo-6-deoxy-D-glucose <=> dTDP-4-dehydro-beta-L-rhamnose (R06514, EC 5.1.3.13). Catalysed by dTDP-4-dehydrorhamnose 3,5-epimerase: rfbC (FE785_02350).
Step 4: dTDP-4-dehydro-beta-L-rhamnose => dTDP-L-rhamnose. dTDP-L-rhamnose + NADP+ <=> dTDP-4-dehydro-beta-L-rhamnose + NADPH + H+ (R02777, EC 1.1.1.133). Catalysed by dTDP-4-dehydrorhamnose reductase: rfbD (FE785_02355).

UDP-MurNAc biosynthesis, anhMurNAc => UDP-MurNAc (module M00996, complete in this genome)
Step 1: 1,6-Anhydro-N-acetyl-beta-muramate => N-Acetylmuramic acid 6-phosphate. ATP + 1,6-Anhydro-N-acetyl-beta-muramate + H2O <=> ADP + N-Acetylmuramic acid 6-phosphate (R12755, EC 2.7.1.170). Catalysed by anhydro-N-acetylmuramic acid kinase: FE785_01900.
Step 2: N-Acetylmuramic acid 6-phosphate => N-Acetylmuramate. N-Acetylmuramic acid 6-phosphate + H2O <=> N-Acetylmuramate + Orthophosphate (R11785, EC 3.1.3.105). Catalysed by N-acetyl-D-muramate 6-phosphate phosphatase: FE785_05385.
Step 3: N-Acetylmuramate => N-Acetylmuramic acid alpha-1-phosphate. N-Acetylmuramate + ATP <=> N-Acetylmuramic acid alpha-1-phosphate + ADP (R11024, EC 2.7.1.221). Catalysed by N-acetylmuramate 1-kinase: FE785_02960.
Step 4: N-Acetylmuramic acid alpha-1-phosphate => UDP-N-acetylmuramate. N-Acetylmuramic acid alpha-1-phosphate + UTP <=> UDP-N-acetylmuramate + Diphosphate (R11025, EC 2.7.7.99). Catalysed by N-acetyl-alpha-D-muramate 1-phosphate uridylyltransferase: FE785_02965.

UDP-Glc biosynthesis, Glc => UDP-Glc (module M00549, complete in this genome)
Step 1: alpha-D-Glucose => alpha-D-Glucose 6-phosphate. ATP + alpha-D-Glucose <=> ADP + alpha-D-Glucose 6-phosphate (R01786, EC 2.7.1.2). Catalysed by glucokinase: FE785_02225, glk (FE785_04415).
Step 2: alpha-D-Glucose 6-phosphate => D-Glucose 1-phosphate. D-Glucose 1-phosphate <=> alpha-D-Glucose 6-phosphate (R00959, EC 5.4.2.2). Catalysed by phosphoglucomutase: FE785_10100; phosphomannomutase / phosphoglucomutase: FE785_02500.
Step 3: D-Glucose 1-phosphate => UDP-glucose. UTP + D-Glucose 1-phosphate <=> Diphosphate + UDP-glucose (R00289, EC 2.7.7.9). Catalysed by UTP--glucose-1-phosphate uridylyltransferase: galU (FE785_02515).

GDP-DDmanHep biosynthesis, sedoheptulose-7P => GDP-DDmanHep (module M01028, partly present)
Step 1: Sedoheptulose 7-phosphate <=> D-glycero-alpha-D-manno-Heptose 7-phosphate (R09769, EC 5.3.1.28). Catalysed by D-sedoheptulose 7-phosphate isomerase: FE785_02220.
Step 2: D-glycero-alpha-D-manno-Heptose 7-phosphate => D-glycero-alpha-D-manno-Heptose 1,7-bisphosphate. Reaction R09770. No gene is listed for this step.
Step 3: D-glycero-alpha-D-manno-Heptose 1,7-bisphosphate => D-glycero-alpha-D-manno-Heptose 1-phosphate. D-glycero-alpha-D-manno-Heptose 1,7-bisphosphate + H2O <=> D-glycero-alpha-D-manno-Heptose 1-phosphate + Orthophosphate (R09771, EC 3.1.3.83). Catalysed by D-glycero-D-manno-heptose 1,7-bisphosphate phosphatase: gmhB.
Step 4: D-glycero-alpha-D-manno-Heptose 1-phosphate => GDP-D-glycero-alpha-D-manno-heptose. Reaction R09772. No gene is listed for this step.

Further reactions
UDP-N-acetyl-alpha-D-glucosamine => UDP-2-acetamido-4-dehydro-2,6-dideoxyglucose. UDP-N-acetyl-alpha-D-glucosamine <=> UDP-2-acetamido-4-dehydro-2,6-dideoxyglucose + H2O (R10266, EC 4.2.1.135). Catalysed by UDP-N-acetylglucosamine 4,6-dehydratase: FE785_02430.
D-Mannose 6-phosphate <=> D-Mannose 1-phosphate (R01818, EC 5.4.2.8). Catalysed by phosphomannomutase / phosphoglucomutase: FE785_02500.
UDP-glucose => UDP-glucuronate. UDP-glucose + H2O + 2 NAD+ <=> UDP-glucuronate + 2 NADH + 2 H+ (R00286, EC 1.1.1.22). Catalysed by UDPglucose 6-dehydrogenase: FE785_02505.
UDP-N-acetyl-alpha-D-glucosamine <=> UDP-N-acetyl-D-mannosamine (R00420, EC 5.1.3.14). Catalysed by UDP-N-acetylglucosamine 2-epimerase (non-hydrolysing): FE785_02265.
UDP-glucose <=> UDP-alpha-D-galactose (R00291, EC 5.1.3.2). Catalysed by UDP-glucose 4-epimerase: galE (FE785_02340).
D-Glucose 1-phosphate => ADP-glucose. ATP + D-Glucose 1-phosphate <=> Diphosphate + ADP-glucose (R00948, EC 2.7.7.27). Catalysed by glucose-1-phosphate adenylyltransferase: glgC (FE785_02230).
alpha-D-Glucose 6-phosphate <=> D-Fructose 6-phosphate (R13199, EC 5.3.1.9). Catalysed by glucose-6-phosphate isomerase: FE785_02510.
N-Acetyl-D-glucosamine => N-Acetyl-alpha-D-glucosamine 1-phosphate. N-Acetyl-D-glucosamine + ATP <=> N-Acetyl-alpha-D-glucosamine 1-phosphate + ADP (R08968, EC 2.7.1.162, 2.7.1.-). Catalysed by N-acetylmuramate 1-kinase: FE785_02960.
D-Fructose => D-Fructose 6-phosphate. ATP + D-Fructose <=> ADP + D-Fructose 6-phosphate (R00760, EC 2.7.1.4). Catalysed by fructokinase: FE785_04530, FE785_04695.

Modules complete in this genome
CMP-KDO biosynthesis, ribulose-5P => CMP-KDO (M00063)
ADP-LDmanHep biosynthesis, sedoheptulose-7P => ADP-LDmanHep (M00064)
UDP-Glc biosynthesis, Glc => UDP-Glc (M00549)
dTDP-L-Rha biosynthesis, Glc-1P => dTDP-L-Rha (M00793)
UDP-GlcNAc biosynthesis, prokaryotes, Fru-6P => UDP-GlcNAc (M00909)
UDP-MurNAc biosynthesis, Fru-6P => UDP-MurNAc (M00995)
UDP-MurNAc biosynthesis, anhMurNAc => UDP-MurNAc (M00996)
